Purine metabolism in Thermomicrobium roseum (strain ATCC 27502 / DSM 5159 / P-2)
Subsystem of Path2Models BMID000000140558, a genome-scale metabolic model of Thermomicrobium roseum (strain ATCC 27502 / DSM 5159 / P-2). It holds 77 reactions and 104 genes.
The model assigns no subsystems; reactions are grouped by the KEGG pathway of their KEGG reaction, so a group may be only a fragment of its pathway. Arrows are two-way because the pipeline did not curate directions.

- pyruvate + ATP ⇌ H(+) + ADP + phosphoenolpyruvate in the intracellular. ATP:pyruvate 2-O-phosphotransferase (EC 2.7.1.40), encoded by trd_1728 or trd_1770 or trd_1681 or trd_A0070 or trd_A0075 or trd_A0779 or trd_A0780 or MetaCyc_GI0S_1715_MONOMER.
- H(+) + pyruvate + GTP ⇌ H(+) + GDP(2-) + phosphoenolpyruvate in the intracellular. GTP:pyruvate 2-O-phosphotransferase (EC 2.7.1.40), encoded by trd_1728 or trd_1770.
- thioredoxin + GDP(2-) ⇌ thioredoxin disulfide + H2O + dGDP in the intracellular. 2'-Deoxyguanosine 5'-diphosphate:oxidized-thioredoxin 2'-oxidoreductase (EC 1.17.4.1), encoded by trd_0949 or trd_1408 or trd_1409 or trd_1815.
- dGDP + ADP ⇌ ATP + dGMP(2-) in the intracellular. ATP:dGMP phosphotransferase (EC 2.7.4.12, 2.7.4.8), encoded by trd_1615.
- H2O + dGTP(3-) ⇌ H(+) + diphosphate(3-) + dGMP(2-) in the intracellular. 2'-Deoxyguanosine 5'-triphosphate diphosphohydrolase (EC 3.5.4.25, 3.6.1.-, 3.6.1.19, 3.6.1.23, 3.6.1.55, 3.6.1.56), encoded by trd_0741.
- H2O + L-glutamine zwitterion + 5-phosphoribosyl diphosphate ⇌ diphosphate(3-) + 5-phosphonato-D-ribosylaminium(1-) + L-glutamate in the intracellular. 5-phosphoribosylamine:diphosphate phospho-alpha-D-ribosyltransferase (glutamate-amidating) (EC 2.4.2.14), encoded by trd_0750 or MetaCyc_GI0S_743_MONOMER.
- H2O + 5'-xanthylate(2-) + ATP + L-glutamine zwitterion ⇌ 2 H(+) + diphosphate(3-) + GMP(3-) + AMP + L-glutamate in the intracellular. Xanthosine-5'-phosphate:L-glutamine amido-ligase (AMP-forming) (EC 6.3.4.1, 6.3.5.2), encoded by trd_1184 or MetaCyc_GI0S_24_MONOMER or MetaCyc_GI0S_1010_MONOMER or MetaCyc_GI0S_1172_MONOMER.
- H2O + ATP + L-glutamine zwitterion + N(2)-formyl-N(1)-(5-phospho-D-ribosyl)glycinamide(2-) ⇌ H(+) + 2-(Formamido)-N1-(5-prime-phosphoribosyl)acetamidine + ADP + L-glutamate + phosphate in the intracellular. 5'-Phosphoribosylformylglycinamide:L-glutamine amido-ligase (ADP-forming) (EC 6.3.5.3), encoded by trd_0747 or trd_0748 or trd_0749 or MetaCyc_GI0S_740_MONOMER or MetaCyc_GI0S_741_MONOMER or MetaCyc_GI0S_742_MONOMER.
- H(+) + ATP + 2-(Formamido)-N1-(5-prime-phosphoribosyl)acetamidine ⇌ H(+) + 5-amino-1-(5-phosphonato-D-ribosyl)imidazol-3-ium + ADP + phosphate in the intracellular. 2-(Formamido)-N1-(5-phosphoribosyl)acetamidine cyclo-ligase (ADP-forming) (EC 6.3.3.1), encoded by trd_0863 or MetaCyc_GI0S_856_MONOMER.
- 2 H(+) + 5-carboxylatoamino-1-(5-O-phosphonato-D-ribosyl)imidazole(3-) + ADP + phosphate ⇌ ATP + 5-amino-1-(5-phosphonato-D-ribosyl)imidazol-3-ium + bicarbonate in the intracellular. 5-amino-1-(5-phospho-D-ribosyl)imidazole:carbon-dioxide ligase (ADP-forming) (EC 6.3.4.18), encoded by trd_0645 or MetaCyc_GI0S_640_MONOMER.
- 2 H(+) + 5-amino-1-(5-phosphonato-D-ribosyl)imidazole-4-carboxylate ⇌ CO(2) + 5-amino-1-(5-phosphonato-D-ribosyl)imidazol-3-ium in the intracellular. 1-(5-phospho-D-ribosyl)-5-amino-4-imidazolecarboxylate carboxy-lyase (EC 4.1.1.21), encoded by MetaCyc_GI0S_640_MONOMER or MetaCyc_GI0S_641_MONOMER.
- 2 H(+) + urea + H2O ⇌ CO(2) + 2 NH4(+) in the intracellular. Urea amidohydrolase (EC 3.5.1.5), encoded by trd_0531 or trd_0532 or trd_0533 or MetaCyc_GI0S_530_MONOMER or MetaCyc_GI0S_531_MONOMER or MetaCyc_GI0S_529_MONOMER.
- 2 H(+) + carbamoyl phosphate(2-) + ADP ⇌ CO(2) + NH4(+) + ATP in the intracellular. ATP:carbamate phosphotransferase (EC 2.7.2.2), encoded by trd_0571 or MetaCyc_GI0S_569_MONOMER.
- H(+) + adenine + H2O ⇌ NH4(+) + hypoxanthine in the intracellular. Adenine aminohydrolase (EC 3.5.4.2), encoded by trd_1190 or MetaCyc_GI0S_1178_MONOMER.
- hypoxanthine + 2-deoxy-alpha-D-ribose 1-phosphate(2-) ⇌ phosphate + 2'-deoxyinosine in the intracellular. Deoxyinosine:orthophosphate ribosyltransferase (EC 2.4.2.1, 2.4.2.4), encoded by trd_0195.
- H(+) + H2O + 2'-deoxyadenosine ⇌ NH4(+) + 2'-deoxyinosine in the intracellular. Deoxyadenosine aminohydrolase (EC 3.5.4.17, 3.5.4.4), no gene assigned.
- 2 H(+) + diphosphate(3-) + GMP(3-) + AMP ⇌ NH4(+) + 5'-xanthylate(2-) + ATP in the intracellular. Xanthosine-5'-phosphate:ammonia ligase (AMP-forming) (EC 6.3.4.1, 6.3.5.2), encoded by trd_1184 or MetaCyc_GI0S_1172_MONOMER.
- H(+) + H2O + guanine ⇌ NH4(+) + 9H-xanthine in the intracellular. Guanine aminohydrolase (EC 3.5.4.3), no gene assigned.
- H(+) + H2O + adenosine ⇌ NH4(+) + inosine in the intracellular. Adenosine aminohydrolase (EC 3.5.4.4), no gene assigned.
- hypoxanthine + alpha-D-ribose 1-phosphate(2-) ⇌ inosine + phosphate in the intracellular. inosine:phosphate alpha-D-ribosyltransferase (EC 2.4.2.1, 2.4.2.15, 2.4.2.44), encoded by trd_0195.
- 9H-xanthine + alpha-D-ribose 1-phosphate(2-) ⇌ xanthosine + phosphate in the intracellular. Xanthosine:orthophosphate ribosyltransferase (EC 2.4.2.-, 2.4.2.1), encoded by trd_0195 or MetaCyc_GI0S_193_MONOMER.
- H2O + 5'-xanthylate(2-) ⇌ xanthosine + phosphate in the intracellular. Xanthosine 5'-phosphate phosphohydrolase (EC 3.1.3.5), no gene assigned.
- 9H-xanthine + 5-phosphoribosyl diphosphate ⇌ diphosphate(3-) + 5'-xanthylate(2-) in the intracellular. XMP:pyrophosphate phosphoribosyltransferase (EC 2.4.2.22, 2.4.2.8), encoded by trd_0295 or trd_A0384.
- ATP + A 3'-phosphopolynucleotide ⇌ diphosphate(3-) + A 3'-phosphopolynucleotide in the intracellular. ATP:polynucleotide adenylyltransferase (EC 2.7.7.19, 2.7.7.48, 2.7.7.6), encoded by trd_0957 or trd_0990 or trd_0991.
- A 3'-phosphopolynucleotide + phosphate ⇌ A 3'-phosphopolynucleotide + ADP in the intracellular. polyribonucleotide:phosphate adenylyltransferase (EC 2.7.7.8), encoded by trd_0623.
- A 3'-phosphopolynucleotide + phosphate ⇌ GDP(2-) + A 3'-phosphopolynucleotide in the intracellular. polyribonucleotide:phosphate guanylyltransferase (EC 2.7.7.8), encoded by trd_0623.
- A 3'-phosphopolynucleotide + GTP ⇌ diphosphate(3-) + A 3'-phosphopolynucleotide in the intracellular. GTP:RNA guanylyltransferase (DNA-directed) (EC 2.7.7.48, 2.7.7.6), encoded by trd_0957 or trd_0990 or trd_0991.
- diphosphate(3-) + DNA ⇌ dATP + DNA in the intracellular. Deoxyadenosine 5'-triphosphate:DNA deoxynucleotidyltransferase (DNA-directed) (EC 2.7.7.7), encoded by trd_0002 or trd_0207 or trd_0385 or trd_0700 or trd_0714 or trd_0738 or trd_0847 or trd_1114 or trd_1759.
- ATP + dADP ⇌ dATP + ADP in the intracellular. ATP:dADP phosphotransferase (EC 2.7.4.6), encoded by trd_1770 or trd_1728 or MetaCyc_GI0S_1757_MONOMER.
- pyruvate + dATP ⇌ H(+) + dADP + phosphoenolpyruvate in the intracellular. dATP:pyruvate 2-O-phosphotransferase (EC 2.7.1.40), encoded by trd_1728 or trd_1770.
- thioredoxin + ADP ⇌ thioredoxin disulfide + H2O + dADP in the intracellular. 2'-Deoxyadenosine 5'-diphosphate:oxidized-thioredoxin 2'-oxidoreductase (EC 1.17.4.1), encoded by trd_0949 or trd_1408 or trd_1409 or trd_1815 or MetaCyc_GI0S_940_MONOMER or MetaCyc_GI0S_1396_MONOMER or MetaCyc_GI0S_1397_MONOMER.
- dADP + ADP ⇌ ATP + dAMP in the intracellular. ATP:dAMP phosphotransferase (EC 2.7.4.11, 2.7.4.3), encoded by trd_0964.
- pyruvate + dGTP(3-) ⇌ H(+) + dGDP + phosphoenolpyruvate in the intracellular. dGTP:pyruvate 2-O-phosphotransferase (EC 2.7.1.40), encoded by trd_1728 or trd_1770.
- H(+) + ATP + dGDP ⇌ dGTP(3-) + ADP in the intracellular. ATP:dGDP phosphotransferase (EC 2.7.4.6), encoded by trd_1770 or trd_1728 or MetaCyc_GI0S_1757_MONOMER.
- diphosphate(3-) + DNA ⇌ dGTP(3-) + DNA in the intracellular. Deoxyguanosine 5'-triphosphate:DNA deoxynucleotidyltransferase (DNA-directed) (EC 2.7.7.7), encoded by trd_0002 or trd_0207 or trd_0385 or trd_0700 or trd_0714 or trd_0738 or trd_0847 or trd_1114 or trd_1759.
- H2O + dGTP(3-) ⇌ H(+) + triphosphate(4-) + 2'-deoxyguanosine in the intracellular. dGTP triphosphohydrolase (EC 3.1.5.1), encoded by trd_0423.
- guanine + 2-deoxy-alpha-D-ribose 1-phosphate(2-) ⇌ 2'-deoxyguanosine + phosphate in the intracellular. Deoxyguanosine:orthophosphate ribosyltransferase (EC 2.4.2.1, 2.4.2.4), encoded by trd_0195.
- hypoxanthine + 5-phosphoribosyl diphosphate ⇌ diphosphate(3-) + IMP(2-) in the intracellular. IMP:diphosphate phospho-D-ribosyltransferase (EC 2.4.2.8), encoded by trd_0295 or trd_A0384 or MetaCyc_GI0S_293_MONOMER.
- H(+) + IMP(2-) + L-aspartate(1-) + GTP ⇌ 2 H(+) + GDP(2-) + N(6)-(1,2-dicarboxylatoethyl)-AMP(4-) + phosphate in the intracellular. IMP:L-aspartate ligase (GDP-forming) (EC 6.3.4.4), encoded by trd_0662 or MetaCyc_GI0S_657_MONOMER.
- AMP + fumarate(2-) ⇌ N(6)-(1,2-dicarboxylatoethyl)-AMP(4-) in the intracellular. N6-(1,2-dicarboxyethyl)AMP AMP-lyase (fumarate-forming) (EC 4.3.2.2), encoded by trd_0745 or MetaCyc_GI0S_738_MONOMER.
- H(+) + GMP(3-) + ATP ⇌ GDP(2-) + ADP in the intracellular. ATP:GMP phosphotransferase (EC 2.7.4.8), encoded by trd_1615 or MetaCyc_GI0S_1601_MONOMER.
- H(+) + GTP + ADP ⇌ ATP + GDP(2-) in the intracellular. ATP:GDP phosphotransferase (EC 2.7.4.6, 2.7.4.8), encoded by trd_1770 or trd_1728 or MetaCyc_GI0S_1757_MONOMER.
- H(+) + H2O + GTP ⇌ H(+) + GDP(2-) + phosphate in the intracellular. GTP phosphohydrolase (EC 3.6.1.15, 3.6.1.3, 3.6.1.5, 3.6.5.-, 3.6.5.1, 3.6.5.2, 3.6.5.3, 3.6.5.4, 3.6.5.5, 3.6.5.6, 3.6.5.n1), encoded by MetaCyc_GI0S_2119_MONOMER or MetaCyc_GI0S_854_MONOMER or MetaCyc_GI0S_1699_MONOMER.
- H(+) + guanosine 3',5'-bis(diphosphate) + H2O ⇌ diphosphate(3-) + GDP(2-) in the intracellular. guanosine-3',5'-bis(diphosphate) 3'-diphosphohydrolase (EC 3.1.7.2), encoded by MetaCyc_GI0S_1698_MONOMER.
- guanine + 5-phosphoribosyl diphosphate ⇌ diphosphate(3-) + GMP(3-) in the intracellular. GMP:diphosphate 5-phospho-alpha-D-ribosyltransferase (EC 2.4.2.22, 2.4.2.7, 2.4.2.8), encoded by trd_0295 or trd_A0384 or MetaCyc_GI0S_293_MONOMER.
- H2O + GTP ⇌ H(+) + diphosphate(3-) + GMP(3-) in the intracellular. GTP diphosphohydrolase (diphosphate-forming) (EC 3.5.4.25, 3.6.1.19, 3.6.1.55, 3.6.1.8, 3.6.1.9), encoded by trd_0741.
- guanosine + phosphate ⇌ GMP(3-) + H2O in the intracellular. Guanosine 5'-monophosphate phosphohydrolase (EC 3.1.3.1, 3.1.3.2, 3.1.3.25, 3.1.3.31, 3.1.3.5, 3.1.3.6, 3.6.1.11), encoded by MetaCyc_GI0S_1058_MONOMER.
- H2O + ITP(3-) ⇌ H(+) + diphosphate(3-) + IMP(2-) in the intracellular. Inosine 5'-triphosphate pyrophosphohydrolase (EC 3.6.1.-, 3.6.1.19, 3.6.1.8), encoded by trd_0741.
- H(+) + NADH(2-) + 5'-xanthylate(2-) ⇌ IMP(2-) + H2O + NAD(+) in the intracellular. IMP:NAD+ oxidoreductase (EC 1.1.1.205), encoded by trd_1438 or MetaCyc_GI0S_809_MONOMER or MetaCyc_GI0S_1425_MONOMER.
- IMP(2-) + H2O ⇌ 5-formamido-1-(5-phospho-D-ribosyl)imidazole-4-carboxamide(2-) in the intracellular. IMP 1,2-hydrolase (decyclizing) (EC 2.1.2.3, 3.5.4.10), encoded by trd_0867 or MetaCyc_GI0S_859_MONOMER.
- 10-formyltetrahydrofolate(2-) + 5-amino-1-(5-phospho-D-ribosyl)imidazole-4-carboxamide(2-) ⇌ 5-formamido-1-(5-phospho-D-ribosyl)imidazole-4-carboxamide(2-) + (6S)-5,6,7,8-tetrahydrofolate in the intracellular. 10-Formyltetrahydrofolate:5'-phosphoribosyl-5-amino-4-imidazolecarboxamide formyltransferase (EC 2.1.2.3), encoded by trd_0867 or trd_0900 or trd_1183 or MetaCyc_GI0S_859_MONOMER.
- ATP + 5-amino-1-(5-phospho-D-ribosyl)imidazole-4-carboxamide(2-) + formate ⇌ 5-formamido-1-(5-phospho-D-ribosyl)imidazole-4-carboxamide(2-) + ADP + phosphate in the intracellular. 5-formaminoimidazole-4-carboxamide-1-beta-D-ribofuranosyl 5'-monophosphate synthetase (EC 6.3.4.-), encoded by trd_0867.
- H(+) + N(2)-formyl-N(1)-(5-phospho-D-ribosyl)glycinamide(2-) + (6S)-5,6,7,8-tetrahydrofolate ⇌ 10-formyltetrahydrofolate(2-) + N(1)-(5-phospho-D-ribosyl)glycinamide(1-) in the intracellular. 10-Formyltetrahydrofolate:5'-phosphoribosylglycinamide formyltransferase (EC 2.1.2.2), encoded by trd_1183 or trd_0867 or trd_0900 or MetaCyc_GI0S_1171_MONOMER.
- H(+) + N(1)-(5-phospho-D-ribosyl)glycinamide(1-) + ADP + phosphate ⇌ glycine + ATP + 5-phosphonato-D-ribosylaminium(1-) in the intracellular. 5-Phospho-D-ribosylamine:glycine ligase (ADP-forming) (EC 6.3.4.13), encoded by trd_1186 or MetaCyc_GI0S_1173_MONOMER.
- hypoxanthine + D-ribose 5-phosphate ⇌ IMP(2-) + H2O in the intracellular. 5'-Inosinate phosphoribohydrolase (EC 3.2.2.12), encoded by trd_0295 or trd_A0384.
- H2O + hypoxanthine + NAD(+) ⇌ H(+) + NADH(2-) + 9H-xanthine in the intracellular. hypoxanthine:NAD+ oxidoreductase (EC 1.1.1.204, 1.17.1.4), encoded by MetaCyc_GI0S_2037_MONOMER or MetaCyc_GI0S_2368_MONOMER.
- H(+) + diphosphate(3-) + 5'-xanthylate(2-) ⇌ XTP(3-) + H2O in the intracellular. XTP pyrophosphohydrolase (EC 3.6.1.-, 3.6.1.19), encoded by trd_0741.
- dITP + H2O ⇌ H(+) + diphosphate(3-) + dIMP in the intracellular. 2'-Deoxyinosine-5'-triphosphate pyrophosphohydrolase (EC 3.6.1.-, 3.6.1.19), encoded by trd_0741.
- adenine + 5-phosphoribosyl diphosphate ⇌ diphosphate(3-) + AMP in the intracellular. AMP:diphosphate phospho-D-ribosyltransferase (EC 2.4.2.7, 2.4.2.8), no gene assigned.
- H(+) + AMP + 5-phosphoribosyl diphosphate ⇌ ATP + D-ribose 5-phosphate in the intracellular. ATP:D-ribose-5-phosphate diphosphotransferase (EC 2.7.6.1), encoded by trd_0032 or trd_1375 or MetaCyc_GI0S_30_MONOMER or MetaCyc_GI0S_1363_MONOMER.
- H2O + ADP-D-ribose ⇌ 2 H(+) + AMP + D-ribose 5-phosphate in the intracellular. ADP-ribose ribophosphohydrolase (EC 3.6.1.-, 3.6.1.13, 3.6.1.21, 3.6.1.53), encoded by trd_1187.
- (2S)-2-[5-amino-1-(5-O-phosphonato-beta-D-ribosyl)imidazole-4-carboxamido]succinate ⇌ 5-amino-1-(5-phospho-D-ribosyl)imidazole-4-carboxamide(2-) + fumarate(2-) in the intracellular. 1-(5'-Phosphoribosyl)-5-amino-4-(N-succinocarboxamide)-imidazole AMP-lyase (EC 4.3.2.2), encoded by trd_0745 or MetaCyc_GI0S_738_MONOMER.
- H(+) + (2S)-2-[5-amino-1-(5-O-phosphonato-beta-D-ribosyl)imidazole-4-carboxamido]succinate + ADP + phosphate ⇌ ATP + L-aspartate(1-) + 5-amino-1-(5-phosphonato-D-ribosyl)imidazole-4-carboxylate in the intracellular. 1-(5-Phosphoribosyl)-5-amino-4-carboxyimidazole:L-aspartate ligase (ADP-forming) (EC 6.3.2.6), encoded by trd_0746 or MetaCyc_GI0S_739_MONOMER.
- 5-amino-1-(5-phosphonato-D-ribosyl)imidazole-4-carboxylate ⇌ 5-carboxylatoamino-1-(5-O-phosphonato-D-ribosyl)imidazole(3-) in the intracellular. 5-carboxyamino-1-(5-phospho-D-ribosyl)imidazole carboxymutase (EC 5.4.99.18), encoded by trd_0646 or MetaCyc_GI0S_641_MONOMER.
- ATP + ADP ⇌ ATP + ADP in the intracellular. ATP:ADP phosphatransferase (EC 2.4.2.12, 2.7.4.6, 3.6.4.10), encoded by trd_1770 or trd_1728.
- AMP + ATP ⇌ 2 ADP in the intracellular. ATP:AMP phosphotransferase (EC 2.7.4.3), encoded by trd_0964 or MetaCyc_GI0S_955_MONOMER.
- H(+) + ATP + IDP ⇌ ITP(3-) + ADP in the intracellular. ATP:IDP phosphotransferase (EC 2.7.4.6), encoded by trd_1770.
- adenosine + phosphate ⇌ adenine + alpha-D-ribose 1-phosphate(2-) in the intracellular. Adenosine:phosphate alpha-D-ribosyltransferase (EC 2.4.2.1, 2.4.2.28), encoded by trd_0195.
- adenine + 2-deoxy-alpha-D-ribose 1-phosphate(2-) ⇌ 2'-deoxyadenosine + phosphate in the intracellular. Deoxyadenosine:orthophosphate ribosyltransferase (EC 2.4.2.1, 2.4.2.4), encoded by trd_0195.
- H2O + adenosine ⇌ adenine + beta-D-ribose in the intracellular. Adenosine ribohydrolase (EC 3.2.2.1, 3.2.2.7, 3.2.2.8), encoded by trd_0195.
- guanine + alpha-D-ribose 1-phosphate(2-) ⇌ guanosine + phosphate in the intracellular. guanosine:phosphate alpha-D-ribosyltransferase (EC 2.4.2.1, 2.4.2.15), encoded by trd_0195 or MetaCyc_GI0S_193_MONOMER.
- 2 H(+) + guanosine 3',5'-bis(diphosphate) + phosphate ⇌ H(+) + guanosine 3'-diphosphate 5'-triphosphate + H2O in the intracellular. guanosine 3'-diphosphate 5'-triphosphate 5'-phosphohydrolase (EC 3.6.1.11, 3.6.1.40), encoded by trd_0865.
- H(+) + AMP + guanosine 3'-diphosphate 5'-triphosphate ⇌ ATP + GTP in the intracellular. ATP:GTP 3'-diphosphotransferase (EC 2.7.6.5), encoded by trd_1711 or MetaCyc_GI0S_1698_MONOMER.
- dIDP + ATP ⇌ dITP + ADP in the intracellular. ATP:dIDP phosphotransferase (EC 2.7.4.6), encoded by trd_1770.
- H2O + ATP ⇌ H(+) + ADP + phosphate in the intracellular. ATP phosphohydrolase (EC 3.6.3.6), encoded by MetaCyc_GI0S_2640_MONOMER or MetaCyc_GI0S_2691_MONOMER or MetaCyc_GI0S_2693_MONOMER or MetaCyc_GI0S_339_MONOMER or MetaCyc_GI0S_168_MONOMER.
- oxalurate + phosphate ⇌ carbamoyl phosphate(2-) + oxamate in the intracellular. Carbamoyl-phosphate:oxamate carbamoyltransferase (EC 2.1.3.5), no gene assigned.
- H(+) + oxalurate + NADPH ⇌ (-)-ureidoglycolate + NADP(+) in the intracellular. (S)-Ureidoglycolate:NADP+ oxidoreductase (EC 1.1.1.154), encoded by MetaCyc_GI0S_1797_MONOMER.

Genes: trd_1728, trd_1770, trd_1681, trd_A0070, trd_A0075, trd_A0779, trd_A0780, MetaCyc_GI0S_1715_MONOMER, trd_0032, trd_1375, MetaCyc_GI0S_30_MONOMER, MetaCyc_GI0S_1363_MONOMER, trd_0949, trd_1408, trd_1409, trd_1815, trd_0750, MetaCyc_GI0S_743_MONOMER, trd_1186, MetaCyc_GI0S_1173_MONOMER, trd_1183, trd_0867, trd_0900, MetaCyc_GI0S_1171_MONOMER, trd_0863, MetaCyc_GI0S_856_MONOMER, MetaCyc_GI0S_859_MONOMER, trd_0745, MetaCyc_GI0S_738_MONOMER, trd_0746, MetaCyc_GI0S_739_MONOMER, trd_0623, trd_0957, trd_0990, trd_0991, trd_0002, trd_0207, trd_0385, trd_0700, trd_0714, trd_0738, trd_0847, trd_1114, trd_1759, MetaCyc_GI0S_1757_MONOMER, MetaCyc_GI0S_940_MONOMER, MetaCyc_GI0S_1396_MONOMER, MetaCyc_GI0S_1397_MONOMER, trd_0964, MetaCyc_GI0S_955_MONOMER, trd_0662, MetaCyc_GI0S_657_MONOMER, trd_0195, MetaCyc_GI0S_193_MONOMER, trd_1190, MetaCyc_GI0S_1178_MONOMER, trd_1438, MetaCyc_GI0S_809_MONOMER, MetaCyc_GI0S_1425_MONOMER, trd_1184, MetaCyc_GI0S_1172_MONOMER, MetaCyc_GI0S_24_MONOMER, MetaCyc_GI0S_1010_MONOMER, trd_0295, trd_A0384, MetaCyc_GI0S_293_MONOMER, trd_1615, MetaCyc_GI0S_1601_MONOMER, trd_0531, trd_0532, trd_0533, MetaCyc_GI0S_530_MONOMER, MetaCyc_GI0S_531_MONOMER, MetaCyc_GI0S_529_MONOMER, trd_0865, trd_1711, MetaCyc_GI0S_1698_MONOMER, trd_0747, trd_0748, trd_0749, MetaCyc_GI0S_740_MONOMER, MetaCyc_GI0S_741_MONOMER, MetaCyc_GI0S_742_MONOMER, trd_0741, trd_0423, trd_1187, trd_0571, MetaCyc_GI0S_569_MONOMER, trd_0645, MetaCyc_GI0S_640_MONOMER, trd_0646, MetaCyc_GI0S_641_MONOMER, MetaCyc_GI0S_2037_MONOMER, MetaCyc_GI0S_2368_MONOMER, MetaCyc_GI0S_2640_MONOMER, MetaCyc_GI0S_2691_MONOMER, MetaCyc_GI0S_2693_MONOMER, MetaCyc_GI0S_339_MONOMER, MetaCyc_GI0S_168_MONOMER, MetaCyc_GI0S_1797_MONOMER, MetaCyc_GI0S_1058_MONOMER, MetaCyc_GI0S_2119_MONOMER, MetaCyc_GI0S_854_MONOMER, MetaCyc_GI0S_1699_MONOMER